One subsystem of Gut microbiome atlas model msp_1191c, a genome-scale metabolic model of Atopobium parvulum (metagenomic species pangenome msp_1191c): 9 reactions.
The model file names no subsystems; reactions are grouped by the subsystem or pathway that their identifiers have in BiGG, VMH, KEGG or MetaCyc, so a group may be only a fragment of its pathway.

- FADH2 + (2E)-Hexadecenoyl-CoA -> FAD + Palmitoyl-CoA in the cytosol. Palmitoyl-CoA:oxygen 2-oxidoreductase (EC 1.3.3.6, 1.3.99.3, 1.3.99.13, 1.3.99.-), no gene assigned.
- (S)-3-Hydroxybutyryl-CoA <-> H2O + Crotonyl-CoA in the cytosol. (S)-3-Hydroxybutanoyl-CoA hydro-lyase (EC 4.2.1.17), no gene assigned.
- Crotonyl-CoA + FADH2 -> FAD + Butyryl-CoA in the cytosol. Butanoyl-CoA:oxygen 2-oxidoreductase (EC 1.3.3.6, 1.3.99.2, 1.3.99.3, 1.3.99.-), no gene assigned.
- FADH2 + (2E)-Octenoyl-CoA -> FAD + Octanoyl-CoA in the cytosol. Octanoyl-CoA:oxygen 2-oxidoreductase (EC 1.3.3.6, 1.3.99.3, 1.3.99.13, 1.3.99.-), no gene assigned.
- FADH2 + (2E)-Dodecenoyl-CoA -> FAD + Lauroyl-CoA in the cytosol. Lauroyl-CoA:(acceptor) 2,3-oxidoreductase (EC 1.3.3.6, 1.3.99.3, 1.3.99.13, 1.3.99.-), no gene assigned.
- FADH2 + (2E)-Tetradecenoyl-CoA -> FAD + Myristoyl-CoA in the cytosol. Tetradecanoyl-CoA:(acceptor) 2,3-oxidoreductase (EC 1.3.3.6, 1.3.99.3, 1.3.99.13, 1.3.99.-), no gene assigned.
- FADH2 + (2E)-Hexenoyl-CoA -> FAD + Hexanoyl-CoA in the cytosol. Hexanoyl-CoA:(acceptor) 2,3-oxidoreductase (EC 1.3.3.6, 1.3.99.2, 1.3.99.3, 1.3.99.13, 1.3.99.-), no gene assigned.
- FADH2 + (2E)-Decenoyl-CoA -> FAD + Decanoyl-CoA in the cytosol. Decanoyl-CoA:(acceptor) 2,3-oxidoreductase (EC 1.3.3.6, 1.3.99.3, 1.3.99.13, 1.3.99.-), no gene assigned.
- NADH + H+ + RCHO -> NAD + 1-Alcohol in the cytosol. primary_alcohol:NAD+ oxidoreductase (EC 1.1.1.1, 1.1.1.71), no gene assigned.

Subsystem: Fatty Acid Degradation